One subsystem of AGORA2 Pseudomonas aeruginosa DK2, a genome-scale metabolic model of Pseudomonas aeruginosa DK2, version 2.01: 16 reactions and 41 genes.
Reactions are grouped by the subsystem they have in other AGORA2 strains.

1. 3, 4-Dihydroxyphenylethyleneglycol:NAD+ Oxidoreductase, EC 1.1.1.1
   3,4-Dihydroxymandelaldehyde + H+ + NADH ⇌ 3,4-Dihydroxyphenylethyleneglycol + NAD+  (cytoplasm)
   Genes: PADK2_RS27450 or WP_003117413.1 or WP_003113749.1 or PADK2_RS15685 or PADK2_RS19885 or WP_003118209.1 or WP_014834086.1 or PADK2_RS15075 or WP_014833990.1 or PADK2_RS28870 or PADK2_RS13935
   Rhea 31150; KEGG R04880; MetaNetX MNXR94833

2. 3-Hydroxyphenylacetate,NADH:oxygen oxidoreductase (3-hydroxylating), EC 1.14.13.3
   3-Hydroxyphenylacetate + H+ + NADH + O2 → (3,4-dihydroxyphenyl)acetate + H2O + NAD+  (cytoplasm)
   Genes: PADK2_RS14030 or PADK2_RS03940
   MetaNetX MNXR15304

3. 4-hydroxyphenylacetate,nadh[c]:oxygen oxidoreductase (3-hydroxylating), EC 1.14.13.3
   4-hydroxyphenylacetate + H+ + NADH + O2 → (3,4-dihydroxyphenyl)acetate + H2O + NAD+  (cytoplasm)
   Genes: PADK2_RS03940 or PADK2_RS14030
   MetaNetX MNXR72011

4. Gentisate:oxygen 1,2-oxidoreductase (decyclizing)
   2,5-dihydroxybenzoate + O2 ⇌ H+ + Maleylpyruvate  (cytoplasm)
   Genes: PADK2_RS12945 or WP_003116883.1

5. 3-Maleylpyruvate cis-trans-isomerase
   Maleylpyruvate ⇌ 3-Fumarylpyruvate  (cytoplasm)
   Genes: WP_003118482.1

6. Arogenate dehydrogenase (NAD+), EC 1.3.1.43
   L-Arogenate + NAD+ ⇌ CO2 + NADH + L-tyrosine  (cytoplasm)
   Genes: 1093787.3.1751_23.peg
   MetaNetX MNXR7251

7. Tyrosine Transaminase, EC 2.6.1.1, 2.6.1.5, 2.6.1.57, 2.6.1.9
   2-Oxoglutarate + L-tyrosine ⇌ 3-(4-hydroxyphenyl)pyruvate + L-glutamate  (cytoplasm)
   Genes: 1093787.3.1765_16.peg or 1093787.3.3139_21.peg or 1093787.3.4700_20.peg or 1093787.3.5338_21.peg or 1093787.3.5665_21.peg or 1093787.3.5842_21.peg
   KEGG R00734; MetaNetX MNXR105000

8. 4-Hydroxyphenylpyruvate:Oxygen Oxidoreductase, EC 1.13.11.27
   3-(4-hydroxyphenyl)pyruvate + O2 → CO2 + homogentisate  (cytoplasm)
   Genes: WP_003118114.1 or WP_003117128.1 or PADK2_RS21325 or PADK2_RS01205 or WP_003117128.1 or WP_003118114.1 or PADK2_RS01205 or PADK2_RS21325
   Rhea 16192; KEGG R02521; MetaNetX MNXR94843

9. Homogentisate:Oxygen 1, 2-Oxidoreductase (Decyclizing), EC 1.13.11.5
   homogentisate + O2 → 4-maleylacetoacetate + H+  (cytoplasm)
   Genes: PADK2_RS15595 or WP_003100397.1
   Rhea 15452; KEGG R02519; MetaNetX MNXR100628

10. indolepyruvate ferredoxin oxidoreductase (hydroxyphenylpyvurate), EC 1.2.7.8
   3-(4-hydroxyphenyl)pyruvate + CoA + Oxidized ferredoxin + H+ ⇌ CO2 + Reduced ferredoxin + 4-Hydroxyphenylacetyl-CoA  (cytoplasm)

11. phenylacetate-CoA ligase (hydroxyphenylacetate), EC 6.2.1.-
   4-hydroxyphenylacetate + ATP + CoA ⇌ AMP + 4-Hydroxyphenylacetyl-CoA + Diphosphate  (cytoplasm)

12. prephenate dehydrogenase, EC 1.3.1.12
   NAD+ + Prephenate → 3-(4-hydroxyphenyl)pyruvate + CO2 + NADH  (cytoplasm)
   Genes: 1093787.3.1751_23.peg
   MetaNetX MNXR4402

13. PrephenateNADP+ oxidoreductase(decarboxylating), EC 1.3.1.13
   NADP+ + Prephenate → 3-(4-hydroxyphenyl)pyruvate + CO2 + NADPH  (cytoplasm)
   Genes: PADK2_RS08570
   MetaNetX MNXR4403

14. ATP:[protein]-L-tyrosine O-phosphotransferase (receptor-type)
   ATP + H+ + Protein tyrosine ⇌ Protein Tyrosine Phosphate + ADP  (cytoplasm)
   Genes: WP_003116964.1 or WP_003117633.1 or WP_003084101.1 or WP_003117878.1 or WP_003084206.1 or WP_003116313.1 or WP_014833976.1 or WP_003116398.1 or WP_003117355.1

15. Catechol O-Methyltransferase, EC 2.1.1.6
   S-Adenosyl-L-methionine + Tyramine → N-methyltyraminium + S-Adenosyl-L-homocysteine + H+  (cytoplasm)
   Genes: PADK2_RS09915
   MetaNetX MNXR7608

16. Aldehyde Oxidase Tyrosine Metabolism irreversible
   2,5-dihydroxybenzoate + Hydrogen peroxide + H+ → Gentisate aldehyde + H2O + O2  (cytoplasm)
   Genes: WP_003116296.1

Subsystem: Tyrosine metabolism